# Peptidoglycan biosynthesis - Vibrio sp. D3
KEGG pathway vii00550
Organism: Vibrio sp. D3 (Prokaryotes > Bacteria > other Gammaproteobacteria > Vibrio)
The steps and any description are KEGG's general ones. This genome's genes are matched to them by orthology.
Only part of this genome's gene assignments is listed here.
Class: Metabolism > Glycan biosynthesis and metabolism

Peptidoglycan is a macromolecule made of long aminosugar strands cross-linked by short peptides. It forms the cell wall in bacteria surrounding the cytoplasmic membrane. The glycan strands are typically comprised of repeating N-acetylglucosamine (GlcNAc) and N-acetylmuramic acid (MurNAc) disaccharides. Each MurNAc is linked to a peptide of three to five amino acid residues. Disaccharide subunits are first assembled on the cytoplasmic side of the bacterial membrane on a polyisoprenoid anchor (lipid I and II). Polymerization of disaccharide subunits by transglycosylases and cross-linking of glycan strands by transpeptidases occur on the other side of the membrane. Bacterial cell wall biosynthesis inhibitors form a major class of antibiotics.

## Reactions
* UDP-N-acetyl-alpha-D-glucosamine => UDP-N-acetyl-3-(1-carboxyvinyl)-D-glucosamine. Phosphoenolpyruvate + UDP-N-acetyl-alpha-D-glucosamine <=> UDP-N-acetyl-3-(1-carboxyvinyl)-D-glucosamine + Orthophosphate (R00660, EC 2.5.1.7). Catalysed by UDP-N-acetylglucosamine 1-carboxyvinyltransferase: murA (ACHFJ9_20935).
* UDP-N-acetylmuramoyl-L-alanine => UDP-N-acetylmuramoyl-L-alanyl-D-glutamate. ATP + UDP-N-acetylmuramoyl-L-alanine + D-Glutamate <=> ADP + Orthophosphate + UDP-N-acetylmuramoyl-L-alanyl-D-glutamate (R02783, EC 6.3.2.9). Catalysed by UDP-N-acetylmuramoylalanine--D-glutamate ligase: murD (ACHFJ9_10195).
* UDP-N-acetylmuramoyl-L-alanyl-gamma-D-glutamyl-L-lysine + D-Alanyl-D-alanine => UDPMurNAc(oyl-L-Ala-D-gamma-Glu-L-Lys-D-Ala-D-Ala). ATP + UDP-N-acetylmuramoyl-L-alanyl-gamma-D-glutamyl-L-lysine + D-Alanyl-D-alanine <=> ADP + Orthophosphate + UDPMurNAc(oyl-L-Ala-D-gamma-Glu-L-Lys-D-Ala-D-Ala) (R04573, EC 6.3.2.10). Catalysed by UDP-N-acetylmuramoyl-tripeptide--D-alanyl-D-alanine ligase: murF (ACHFJ9_10185).
* UDPMurNAc(oyl-L-Ala-D-gamma-Glu-L-Lys-D-Ala-D-Ala) + di-trans,poly-cis-Undecaprenyl phosphate => MurAc(oyl-L-Ala-D-gamma-Glu-L-Lys-D-Ala-D-Ala)-diphospho-undecaprenol. UDPMurNAc(oyl-L-Ala-D-gamma-Glu-L-Lys-D-Ala-D-Ala) + di-trans,poly-cis-Undecaprenyl phosphate <=> UMP + MurAc(oyl-L-Ala-D-gamma-Glu-L-Lys-D-Ala-D-Ala)-diphospho-undecaprenol (R05629, EC 2.7.8.13). Catalysed by phospho-N-acetylmuramoyl-pentapeptide-transferase: mraY (ACHFJ9_10190).
* MurAc(oyl-L-Ala-D-gamma-Glu-L-Lys-D-Ala-D-Ala)-diphospho-undecaprenol => Undecaprenyl-diphospho-N-acetylmuramoyl-(N-acetylglucosamine)-L-alanyl-gamma-D-glutamyl-L-lysyl-D-alanyl-D-alanine. MurAc(oyl-L-Ala-D-gamma-Glu-L-Lys-D-Ala-D-Ala)-diphospho-undecaprenol + UDP-N-acetyl-alpha-D-glucosamine <=> Undecaprenyl-diphospho-N-acetylmuramoyl-(N-acetylglucosamine)-L-alanyl-gamma-D-glutamyl-L-lysyl-D-alanyl-D-alanine + UDP (R05662, EC 2.4.1.227). Catalysed by UDP-N-acetylglucosamine--N-acetylmuramyl-(pentapeptide) pyrophosphoryl-undecaprenol N-acetylglucosamine transferase: murG (ACHFJ9_10205).
* UDP-N-acetylmuramoyl-L-alanyl-D-glutamate => UDP-N-acetylmuramoyl-L-alanyl-gamma-D-glutamyl-meso-2,6-diaminopimelate. ATP + UDP-N-acetylmuramoyl-L-alanyl-D-glutamate + meso-2,6-Diaminoheptanedioate <=> ADP + Orthophosphate + UDP-N-acetylmuramoyl-L-alanyl-gamma-D-glutamyl-meso-2,6-diaminopimelate (R02788, EC 6.3.2.13). Catalysed by UDP-N-acetylmuramoyl-L-alanyl-D-glutamate--2,6-diaminopimelate ligase: murE (ACHFJ9_10180).
* UDP-N-acetylmuramoyl-L-alanyl-gamma-D-glutamyl-meso-2,6-diaminopimelate + D-Alanyl-D-alanine => UDP-N-acetylmuramoyl-L-alanyl-D-glutamyl-6-carboxy-L-lysyl-D-alanyl-D-alanine. ATP + UDP-N-acetylmuramoyl-L-alanyl-gamma-D-glutamyl-meso-2,6-diaminopimelate + D-Alanyl-D-alanine <=> ADP + Orthophosphate + UDP-N-acetylmuramoyl-L-alanyl-D-glutamyl-6-carboxy-L-lysyl-D-alanyl-D-alanine (R04617, EC 6.3.2.10). Catalysed by UDP-N-acetylmuramoyl-tripeptide--D-alanyl-D-alanine ligase: murF.
* UDP-N-acetylmuramoyl-L-alanyl-D-glutamyl-6-carboxy-L-lysyl-D-alanyl-D-alanine + di-trans,poly-cis-Undecaprenyl phosphate => Undecaprenyl-diphospho-N-acetylmuramoyl-L-alanyl-D-glutamyl-meso-2,6-diaminopimeloyl-D-alanyl-D-alanine. UDP-N-acetylmuramoyl-L-alanyl-D-glutamyl-6-carboxy-L-lysyl-D-alanyl-D-alanine + di-trans,poly-cis-Undecaprenyl phosphate <=> UMP + Undecaprenyl-diphospho-N-acetylmuramoyl-L-alanyl-D-glutamyl-meso-2,6-diaminopimeloyl-D-alanyl-D-alanine (R05630, EC 2.7.8.13). Catalysed by phospho-N-acetylmuramoyl-pentapeptide-transferase: mraY.
* Undecaprenyl-diphospho-N-acetylmuramoyl-L-alanyl-D-glutamyl-meso-2,6-diaminopimeloyl-D-alanyl-D-alanine => Undecaprenyl-diphospho-N-acetylmuramoyl-(N-acetylglucosamine)-L-alanyl-D-glutamyl-meso-2,6-diaminopimeloyl-D-alanyl-D-alanine. Undecaprenyl-diphospho-N-acetylmuramoyl-L-alanyl-D-glutamyl-meso-2,6-diaminopimeloyl-D-alanyl-D-alanine + UDP-N-acetyl-alpha-D-glucosamine <=> Undecaprenyl-diphospho-N-acetylmuramoyl-(N-acetylglucosamine)-L-alanyl-D-glutamyl-meso-2,6-diaminopimeloyl-D-alanyl-D-alanine + UDP (R05032, EC 2.4.1.227). Catalysed by UDP-N-acetylglucosamine--N-acetylmuramyl-(pentapeptide) pyrophosphoryl-undecaprenol N-acetylglucosamine transferase: murG.

## Other genes on the map
* ACHFJ9_10175: penicillin-binding transpeptidase domain-containing protein [K03587; EC 3.4.16.4]
* ftsW (ACHFJ9_10200): peptidoglycan glycosyltransferase [K03588; EC 2.4.99.28]
* mtgA (ACHFJ9_05680): peptidoglycan glycosyltransferase [K03814; EC 2.4.99.28]
* mrcB (ACHFJ9_19895): penicillin-binding protein 1B [K05365; EC 2.4.99.28, 3.4.16.4]
* ACHFJ9_21420: penicillin-binding protein 1A [K05366; EC 2.4.99.28, 3.4.16.4]
* mrdA (ACHFJ9_11620): penicillin-binding protein 2 [K05515; EC 3.4.16.4]
* rodA (ACHFJ9_05065): peptidoglycan glycosyltransferase [K05837; EC 2.4.99.28]
* rodA (ACHFJ9_11615): peptidoglycan glycosyltransferase [K05837; EC 2.4.99.28]
